A KEGG organism pathway
Organism: Enterobacter sp. Crenshaw (Prokaryotes > Bacteria > Enterobacteria > Enterobacter)
Derived from the reference map by orthology, which does not show that the pathway is active here.
Only part of this genome's gene assignments is listed here.

Reaction sequence 1 (genes listed for only part of it):
(1) L-Valine <=> 3-Methyl-2-oxobutanoic acid. L-Valine + 2-Oxoglutarate <=> 3-Methyl-2-oxobutanoic acid + L-Glutamate (R01214, EC 2.6.1.42). Catalysed by branched-chain amino acid aminotransferase: ilvE (NWV12_21305).
(2) 3-Methyl-2-oxobutanoic acid => 2-Dehydropantoate. 5,10-Methylenetetrahydrofolate + 3-Methyl-2-oxobutanoic acid + H2O <=> Tetrahydrofolate + 2-Dehydropantoate (R01226, EC 2.1.2.11). Catalysed by 3-methyl-2-oxobutanoate hydroxymethyltransferase: panB (NWV12_03640).
(3) 2-Dehydropantoate <=> (R)-Pantoate. Reaction R02472.
(4) New starting compound: L-Aspartate => beta-Alanine. L-Aspartate <=> beta-Alanine + CO2 (R00489, EC 4.1.1.11). Catalysed by aspartate 1-decarboxylase: panD (NWV12_03630).
(5) (R)-Pantoate + beta-Alanine => Pantothenate. ATP + (R)-Pantoate + beta-Alanine <=> AMP + Diphosphate + Pantothenate (R02473, EC 6.3.2.1). Catalysed by pantoate--beta-alanine ligase: panC (NWV12_03635).

Further reactions:
  Pantetheine 4'-phosphate <=> Dephospho-CoA. ATP + Pantetheine 4'-phosphate <=> Diphosphate + Dephospho-CoA (R03035, EC 2.7.7.3). Catalysed by pantetheine-phosphate adenylyltransferase: coaD (NWV12_00500).
  Pantothenate => D-4'-Phosphopantothenate. ATP + Pantothenate <=> ADP + D-4'-Phosphopantothenate (R03018, EC 2.7.1.33). Catalysed by type I pantothenate kinase: coaA (NWV12_00930).
  Pantetheine 4'-phosphate <=> Dephospho-CoA. Dephospho-CoA + H2O <=> Pantetheine 4'-phosphate + AMP (R03036, EC 3.6.1.9). Catalysed by nucleoside triphosphate diphosphatase: mazG (NWV12_17575).
  CoA + Apo-[acyl-carrier protein] => Acyl-carrier protein + Adenosine 3',5'-bisphosphate. CoA + Apo-[acyl-carrier protein] <=> Adenosine 3',5'-bisphosphate + Acyl-carrier protein (R01625, EC 2.7.8.7, 2.7.8.-). Catalysed by holo-[acyl-carrier protein] synthase: acpS (NWV12_16560); enterobactin synthetase component D / holo-[acyl-carrier protein] synthase: entD (NWV12_05500); 4'-phosphopantetheinyl transferase: acpT (NWV12_20665).
  Acyl-carrier protein => Pantetheine 4'-phosphate + Apo-[acyl-carrier protein]. Acyl-carrier protein + H2O <=> Pantetheine 4'-phosphate + Apo-[acyl-carrier protein] (R01623, EC 3.1.4.14). Catalysed by acyl carrier protein phosphodiesterase: acpH (NWV12_04545).
  Pyruvate => (S)-2-Acetolactate. (S)-2-Acetolactate + CO2 <=> 2 Pyruvate (R00226, EC 2.2.1.6). Catalysed by acetolactate synthase I/III small subunit: ilvN (NWV12_00140), ilvN (NWV12_03360); acetolactate synthase II small subunit: ilvM (NWV12_21310).
  (S)-2-Acetolactate => (R)-2,3-Dihydroxy-3-methylbutanoate. (R)-2,3-Dihydroxy-3-methylbutanoate + NADP+ <=> (S)-2-Acetolactate + NADPH + H+ (R04439, EC 1.1.1.86). Catalysed by ketol-acid reductoisomerase: ilvC (NWV12_21285).
  (R)-2,3-Dihydroxy-3-methylbutanoate => 3-Methyl-2-oxobutanoic acid. (R)-2,3-Dihydroxy-3-methylbutanoate <=> 3-Methyl-2-oxobutanoic acid + H2O (R04441, EC 4.2.1.9). Catalysed by dihydroxy-acid dehydratase: ilvD (NWV12_21300).
  Pantetheine => Pantetheine 4'-phosphate. ATP + Pantetheine <=> ADP + Pantetheine 4'-phosphate (R02971, EC 2.7.1.33). Catalysed by type I pantothenate kinase: coaA.
  N-((R)-Pantothenoyl)-L-cysteine => (R)-4'-Phosphopantothenoyl-L-cysteine. ATP + N-((R)-Pantothenoyl)-L-cysteine <=> ADP + (R)-4'-Phosphopantothenoyl-L-cysteine (R04391, EC 2.7.1.33). Catalysed by type I pantothenate kinase: coaA.

The pathway described above: Pantothenate and CoA biosynthesis - Enterobacter sp. Crenshaw
KEGG pathway entc00770
Class: Metabolism > Metabolism of cofactors and vitamins

Modules complete in this genome:
  Valine/isoleucine biosynthesis, pyruvate => valine / 2-oxobutanoate => isoleucine (M00019)
  Coenzyme A biosynthesis, pantothenate => CoA (M00120)
